A KEGG organism pathway
Organism: Mycobacterium tuberculosis KZN 605 (Prokaryotes > Bacteria > Actinomycetota > Mycobacterium)
The steps and any description are KEGG's general ones. This genome's genes are matched to them by orthology.

Reaction sequence 1 (genes listed for only part of it):
1) Phosphoenolpyruvate + D-Erythrose 4-phosphate => 2-Dehydro-3-deoxy-D-arabino-heptonate 7-phosphate. Phosphoenolpyruvate + D-Erythrose 4-phosphate + H2O <=> 2-Dehydro-3-deoxy-D-arabino-heptonate 7-phosphate + Orthophosphate (R01826, EC 2.5.1.54). Catalysed by 3-deoxy-7-phosphoheptulonate synthase: TBXG_001786.
2) 2-Dehydro-3-deoxy-D-arabino-heptonate 7-phosphate => 3-Dehydroquinate. 2-Dehydro-3-deoxy-D-arabino-heptonate 7-phosphate <=> 3-Dehydroquinate + Orthophosphate (R03083, EC 4.2.3.4). Catalysed by 3-dehydroquinate synthase: TBXG_001423.
3) 3-Dehydroquinate <=> 3-Dehydroshikimate. 3-Dehydroquinate <=> 3-Dehydroshikimate + H2O (R03084, EC 4.2.1.10). Catalysed by 3-dehydroquinate dehydratase II: TBXG_001424.
4) 3-Dehydroshikimate <=> Shikimate. Reaction R02413. No gene is listed for this step.
5) Shikimate => Shikimate 3-phosphate. ATP + Shikimate <=> ADP + Shikimate 3-phosphate (R02412, EC 2.7.1.71). Catalysed by shikimate kinase: TBXG_001422.
6) Shikimate 3-phosphate <=> 5-O-(1-Carboxyvinyl)-3-phosphoshikimate. Phosphoenolpyruvate + Shikimate 3-phosphate <=> Orthophosphate + 5-O-(1-Carboxyvinyl)-3-phosphoshikimate (R03460, EC 2.5.1.19). Catalysed by 3-phosphoshikimate 1-carboxyvinyltransferase: TBXG_003256.
7) 5-O-(1-Carboxyvinyl)-3-phosphoshikimate => Chorismate. 5-O-(1-Carboxyvinyl)-3-phosphoshikimate <=> Chorismate + Orthophosphate (R01714, EC 4.2.3.5). Catalysed by chorismate synthase: TBXG_001421.

Reaction sequence 2:
1) Chorismate => Anthranilate. Chorismate + Ammonia <=> Anthranilate + Pyruvate + H2O (R00985, EC 4.1.3.27). Catalysed by anthranilate synthase component I: TBXG_002367. Alternatively: Chorismate + L-Glutamine <=> Anthranilate + Pyruvate + L-Glutamate (R00986, EC 4.1.3.27). Catalysed by anthranilate synthase component I: TBXG_002367.
2) Anthranilate <=> N-(5-Phospho-D-ribosyl)anthranilate. N-(5-Phospho-D-ribosyl)anthranilate + Diphosphate <=> Anthranilate + 5-Phospho-alpha-D-ribose 1-diphosphate (R01073, EC 2.4.2.18). Catalysed by anthranilate phosphoribosyltransferase: TBXG_001771.
3) N-(5-Phospho-D-ribosyl)anthranilate <=> 1-(2-Carboxyphenylamino)-1-deoxy-D-ribulose 5-phosphate (R03509, EC 5.3.1.24). Catalysed by phosphoribosyl isomerase A: TBXG_002373.
4) 1-(2-Carboxyphenylamino)-1-deoxy-D-ribulose 5-phosphate <=> Indoleglycerol phosphate. 1-(2-Carboxyphenylamino)-1-deoxy-D-ribulose 5-phosphate <=> Indoleglycerol phosphate + CO2 + H2O (R03508, EC 4.1.1.48). Catalysed by indole-3-glycerol phosphate synthase: TBXG_002365.
5) Indoleglycerol phosphate <=> L-Tryptophan. L-Serine + Indoleglycerol phosphate <=> L-Tryptophan + D-Glyceraldehyde 3-phosphate + H2O (R02722, EC 4.2.1.20). Catalysed by tryptophan synthase alpha chain: TBXG_002363; tryptophan synthase beta chain: TBXG_002364.

Reaction sequence 3:
1) Chorismate <=> Prephenate (R01715, EC 5.4.99.5). Catalysed by chorismate mutase: TBXG_002091, TBXG_003021.
2) Prephenate => Phenylpyruvate. Prephenate <=> Phenylpyruvate + H2O + CO2 (R01373, EC 4.2.1.51). Catalysed by prephenate dehydratase: TBXG_003855.
3) Phenylpyruvate <=> L-Phenylalanine. L-Phenylalanine + 2-Oxoglutarate <=> Phenylpyruvate + L-Glutamate (R00694, EC 2.6.1.9). Catalysed by histidinol-phosphate aminotransferase: TBXG_002376, TBXG_001731, TBXG_003789.

Reaction sequence 4:
1) Chorismate <=> Prephenate. Reaction R01715 (TBXG_002091, TBXG_003021), as in step 1 of reaction sequence 3.
2) Prephenate <=> 3-(4-Hydroxyphenyl)pyruvate. Prephenate + NAD+ <=> 3-(4-Hydroxyphenyl)pyruvate + CO2 + NADH + H+ (R01728, EC 1.3.1.12). Catalysed by prephenate dehydrogenase: TBXG_003769.
3) 3-(4-Hydroxyphenyl)pyruvate <=> L-Tyrosine. L-Tyrosine + 2-Oxoglutarate <=> 3-(4-Hydroxyphenyl)pyruvate + L-Glutamate (R00734, EC 2.6.1.9). Catalysed by histidinol-phosphate aminotransferase: TBXG_002376, TBXG_001731, TBXG_003789.

Further reactions:
  L-Arogenate => L-Phenylalanine. L-Arogenate <=> L-Phenylalanine + H2O + CO2 (R00691, EC 4.2.1.51). Catalysed by prephenate dehydratase: TBXG_003855.
  Indoleglycerol phosphate <=> Indole. Indoleglycerol phosphate <=> Indole + D-Glyceraldehyde 3-phosphate (R02340, EC 4.2.1.20). Catalysed by tryptophan synthase alpha chain: TBXG_002363; tryptophan synthase beta chain: TBXG_002364.
  Indole => L-Tryptophan. L-Serine + Indole <=> L-Tryptophan + H2O (R00674, EC 4.2.1.20). Catalysed by tryptophan synthase alpha chain: TBXG_002363; tryptophan synthase beta chain: TBXG_002364.

Name of this pathway: Phenylalanine, tyrosine and tryptophan biosynthesis - Mycobacterium tuberculosis KZN 605
KEGG pathway mtz00400
Class: Metabolism > Amino acid metabolism
